Opt208964_1_SEED_model (binfalse/BiVeS-SBML): Pentose and glucuronate interconversions
Organism: an organism or community that the file does not name
4 reactions and 4 genes.
The model file names no subsystems; reactions are grouped by the subsystem or pathway that their identifiers have in BiGG, VMH, KEGG or MetaCyc, so a group may be only a fragment of its pathway.

- Glucose-1-phosphate + UTP ⇌ UDP-glucose + PPi in the cytosol. UTP:alpha-D-glucose-1-phosphate uridylyltransferase (EC 2.7.7.9), encoded by 0000000.0.peg.2023.
- H2O + UDP-glucose + 2 NAD ⇌ 3 H+ + 2 NADH + UDPglucuronate in the cytosol. UDPglucose:NAD+ oxidoreductase (EC 1.1.1.22), encoded by 0000000.0.peg.3159.
- 2,5-Dioxopentanoate + NADP + H2O ⇌ 2 H+ + 2-Oxoglutarate + NADPH in the cytosol. 2,5-dioxopentanoate:NADP+ 5-oxidoreductase (EC 1.2.1.26), encoded by 0000000.0.peg.1254.
- ATP + D-Lyxulose ⇌ D-Xylulose5-phosphate + ADP in the cytosol. ATP:D-xylulose 5-phosphotransferase (EC 2.7.1.17), encoded by 0000000.0.peg.2343.